Nucleotide metabolism - Stutzerimonas stutzeri DSM 4166
KEGG pathway psr01232
Organism: Stutzerimonas stutzeri DSM 4166 (Prokaryotes > Bacteria > other Gammaproteobacteria > Stutzerimonas)
Derived from the reference map by orthology, which does not show that the pathway is active here.
Class: Pathway map

## Deoxyribonucleotide biosynthesis, ADP/GDP/CDP/UDP => dATP/dGTP/dCTP/dUTP (module M00053, complete in this genome)
Step 1: ADP => dADP. dADP + Thioredoxin disulfide + H2O <=> Thioredoxin + ADP (R02017, EC 1.17.4.1). Catalysed by ribonucleoside-diphosphate reductase alpha chain: PSTAA_0130, nrdA (PSTAA_1665); ribonucleoside-diphosphate reductase beta chain: nrdB (PSTAA_1664).
Step 2: dADP <=> dATP. ATP + dADP <=> ADP + dATP (R01137, EC 2.7.4.6). Catalysed by nucleoside-diphosphate kinase: ndk (PSTAA_3197).
Step 3: New starting compound: GDP => dGDP. dGDP + Thioredoxin disulfide + H2O <=> GDP + Thioredoxin (R02019, EC 1.17.4.1). Catalysed by ribonucleoside-diphosphate reductase alpha chain: PSTAA_0130, nrdA; ribonucleoside-diphosphate reductase beta chain: nrdB.
Step 4: dGDP <=> dGTP. ATP + dGDP <=> ADP + dGTP (R01857, EC 2.7.4.6). Catalysed by nucleoside-diphosphate kinase: ndk.
Step 5: New starting compound: CDP => dCDP. dCDP + Thioredoxin disulfide + H2O <=> Thioredoxin + CDP (R02024, EC 1.17.4.1). Catalysed by ribonucleoside-diphosphate reductase alpha chain: PSTAA_0130, nrdA; ribonucleoside-diphosphate reductase beta chain: nrdB.
Step 6: dCDP <=> dCTP. ATP + dCDP <=> ADP + dCTP (R02326, EC 2.7.4.6). Catalysed by nucleoside-diphosphate kinase: ndk.
Step 7: New starting compound: UDP <=> dUDP. dUDP + Thioredoxin disulfide + H2O <=> Thioredoxin + UDP (R02018, EC 1.17.4.1). Catalysed by ribonucleoside-diphosphate reductase alpha chain: PSTAA_0130, nrdA; ribonucleoside-diphosphate reductase beta chain: nrdB.
Step 8: dUDP <=> dUTP. ATP + dUDP <=> ADP + dUTP (R02331, EC 2.7.4.6). Catalysed by nucleoside-diphosphate kinase: ndk.

## Pyrimidine deoxyribonucleotide biosynthesis, UDP => dTTP (module M00938, complete in this genome)
Step 1: UDP <=> dUDP. Reaction R02018 (PSTAA_0130, nrdA, nrdB), as in step 7 of module M00053.
Step 2: dUDP <=> dUTP. Reaction R02331 (ndk), as in step 8 of module M00053.
Step 3: dUTP => dUMP. dUTP + H2O <=> dUMP + Diphosphate (R02100, EC 3.6.1.23). Catalysed by dUTP diphosphatase: dut (PSTAA_0524).
Step 4: dUMP => dTMP. dUMP + 5,10-Methylenetetrahydrofolate <=> Dihydrofolate + dTMP (R02101, EC 2.1.1.45). Catalysed by thymidylate synthase: thyA (PSTAA_0467).
Step 5: dTMP => dTDP. ATP + dTMP <=> ADP + dTDP (R02094, EC 2.7.4.9). Catalysed by dTMP kinase: tmk (PSTAA_2738).
Step 6: dTDP <=> dTTP. ATP + dTDP <=> ADP + dTTP (R02093, EC 2.7.4.6). Catalysed by nucleoside-diphosphate kinase: ndk.

## Guanine ribonucleotide biosynthesis, IMP => GDP,GTP (module M00050, complete in this genome)
Step 1: IMP => Xanthosine 5'-phosphate. IMP + NAD+ + H2O <=> Xanthosine 5'-phosphate + NADH + H+ (R01130, EC 1.1.1.205). Catalysed by IMP dehydrogenase: guaB (PSTAA_3170).
Step 2: Xanthosine 5'-phosphate => GMP. ATP + Xanthosine 5'-phosphate + Ammonia <=> AMP + Diphosphate + GMP (R01230, EC 6.3.5.2). Catalysed by GMP synthase (glutamine-hydrolysing): guaA (PSTAA_3169). Alternatively: ATP + Xanthosine 5'-phosphate + L-Glutamine + H2O <=> AMP + Diphosphate + GMP + L-Glutamate (R01231, EC 6.3.5.2). Catalysed by GMP synthase (glutamine-hydrolysing): guaA.
Step 3: GMP <=> GDP. ATP + GMP <=> ADP + GDP (R00332, EC 2.7.4.8). Catalysed by guanylate kinase: gmk (PSTAA_0514).
Step 4: GDP <=> GTP. ATP + GDP <=> ADP + GTP (R00330, EC 2.7.4.6). Catalysed by nucleoside-diphosphate kinase: ndk.

## Pyrimidine ribonucleotide biosynthesis, UMP => UDP/UTP,CDP/CTP (module M00052, complete in this genome)
Step 1: UMP <=> UDP. ATP + UMP <=> ADP + UDP (R00158, EC 2.7.4.22). Catalysed by uridylate kinase: pyrH (PSTAA_1562).
Step 2: UDP <=> UTP. ATP + UDP <=> ADP + UTP (R00156, EC 2.7.4.6). Catalysed by nucleoside-diphosphate kinase: ndk.
Step 3: UTP => CTP. ATP + UTP + Ammonia <=> ADP + Orthophosphate + CTP (R00571, EC 6.3.4.2). Catalysed by CTP synthase: pyrG (PSTAA_1578). Alternatively: ATP + UTP + L-Glutamine + H2O <=> ADP + Orthophosphate + CTP + L-Glutamate (R00573, EC 6.3.4.2). Catalysed by CTP synthase: pyrG.
Step 4: CTP <=> CDP. ATP + CDP <=> ADP + CTP (R00570, EC 2.7.4.6). Catalysed by nucleoside-diphosphate kinase: ndk.

## Adenine ribonucleotide degradation, AMP => Urate (module M00958, complete in this genome)
Step 1: AMP => IMP. Reaction R00181. No gene is listed for this step.
Step 2: IMP => Inosine. IMP + H2O <=> Inosine + Orthophosphate (R01126, EC 3.1.3.5, 3.1.3.-). Catalysed by 5'-nucleotidase: ushA (PSTAA_4293); 5'/3'-nucleotidase: surE (PSTAA_1593); GMP/IMP 5'-nucleotidase: PSTAA_0371.
Step 3: From the substrate of step 1: AMP => Adenosine. AMP + H2O <=> Adenosine + Orthophosphate (R00183, EC 3.1.3.5). Catalysed by 5'-nucleotidase: ushA; 5'/3'-nucleotidase: surE.
Step 4: Adenosine => Inosine. Adenosine + H2O <=> Inosine + Ammonia (R01560, EC 3.5.4.4). Catalysed by purine-nucleoside/S-methyl-5'-thioadenosine phosphorylase / adenosine deaminase: PSTAA_3735.
Step 5: Inosine <=> Hypoxanthine. Inosine + Orthophosphate <=> Hypoxanthine + alpha-D-Ribose 1-phosphate (R01863, EC 2.4.2.1). Catalysed by purine-nucleoside/S-methyl-5'-thioadenosine phosphorylase / adenosine deaminase: PSTAA_3735; purine/pyrimidine-nucleoside phosphorylase: PSTAA_1894.
Step 6: Hypoxanthine => Xanthine. Hypoxanthine + NAD+ + H2O <=> Xanthine + NADH + H+ (R01768, EC 1.17.1.4). Catalysed by xanthine dehydrogenase YagR molybdenum-binding subunit: PSTAA_0871; xanthine dehydrogenase YagS FAD-binding subunit: PSTAA_0870; xanthine dehydrogenase small subunit: xdhA (PSTAA_3244); xanthine dehydrogenase large subunit: xdhB (PSTAA_3245); xanthine dehydrogenase YagT iron-sulfur-binding subunit: PSTAA_0869.
Step 7: Xanthine => Urate. Xanthine + NAD+ + H2O <=> Urate + NADH + H+ (R02103, EC 1.17.1.4). Catalysed by xanthine dehydrogenase YagR molybdenum-binding subunit: PSTAA_0871; xanthine dehydrogenase YagS FAD-binding subunit: PSTAA_0870; xanthine dehydrogenase small subunit: xdhA; xanthine dehydrogenase large subunit: xdhB; xanthine dehydrogenase YagT iron-sulfur-binding subunit: PSTAA_0869.

## Adenine ribonucleotide biosynthesis, IMP => ADP,ATP (module M00049, complete in this genome)
Step 1: IMP => N6-(1,2-Dicarboxyethyl)-AMP. GTP + IMP + L-Aspartate <=> GDP + Orthophosphate + N6-(1,2-Dicarboxyethyl)-AMP (R01135, EC 6.3.4.4). Catalysed by adenylosuccinate synthase: purA (PSTAA_3756).
Step 2: N6-(1,2-Dicarboxyethyl)-AMP => AMP. N6-(1,2-Dicarboxyethyl)-AMP <=> Fumarate + AMP (R01083, EC 4.3.2.2). Catalysed by adenylosuccinate lyase: purB (PSTAA_2334).
Step 3: AMP <=> ADP. ATP + AMP <=> 2 ADP (R00127, EC 2.7.4.3). Catalysed by adenylate kinase: adk (PSTAA_2866).
Step 4: ADP <=> ATP. ATP + NDP <=> ADP + Nucleoside triphosphate (R00331, EC 2.7.4.6). Catalysed by nucleoside-diphosphate kinase: ndk.

## Guanine ribonucleotide degradation, GMP => Urate (module M00959, complete in this genome)
Step 1: GMP => Guanosine. GMP + H2O <=> Guanosine + Orthophosphate (R01227, EC 3.1.3.5, 3.1.3.-). Catalysed by 5'-nucleotidase: ushA; 5'/3'-nucleotidase: surE; GMP/IMP 5'-nucleotidase: PSTAA_0371.
Step 2: Guanosine <=> Guanine. Guanosine + Orthophosphate <=> Guanine + alpha-D-Ribose 1-phosphate (R02147, EC 2.4.2.1). Catalysed by purine-nucleoside/S-methyl-5'-thioadenosine phosphorylase / adenosine deaminase: PSTAA_3735; purine/pyrimidine-nucleoside phosphorylase: PSTAA_1894.
Step 3: Guanine => Xanthine. Guanine + H2O <=> Xanthine + Ammonia (R01676, EC 3.5.4.3). Catalysed by guanine deaminase: guaD (PSTAA_3247).
Step 4: Xanthine => Urate. Reaction R02103 (PSTAA_0871, PSTAA_0870, xdhA, xdhB, PSTAA_0869), as in step 7 of module M00958.

## Further reactions
* AMP => Adenine. AMP + H2O <=> Adenine + D-Ribose 5-phosphate (R00182, EC 3.2.2.4). Catalysed by AMP nucleosidase: amn (PSTAA_3833); pyrimidine/purine-5'-nucleotide nucleosidase: PSTAA_0133.
* Adenine <=> AMP. AMP + Diphosphate <=> Adenine + 5-Phospho-alpha-D-ribose 1-diphosphate (R00190, EC 2.4.2.7). Catalysed by adenine phosphoribosyltransferase: apt (PSTAA_1855).
* Adenine => Hypoxanthine. Adenine + H2O <=> Hypoxanthine + Ammonia (R01244, EC 3.5.4.2). Catalysed by adenine deaminase: add (PSTAA_3703).
* Hypoxanthine => IMP. IMP + Diphosphate <=> Hypoxanthine + 5-Phospho-alpha-D-ribose 1-diphosphate (R01132, EC 2.4.2.8). Catalysed by hypoxanthine phosphoribosyltransferase: hpt (PSTAA_3340).
* dGTP => Deoxyguanosine. dGTP + H2O <=> Deoxyguanosine + Triphosphate (R01856, EC 3.1.5.1). Catalysed by dGTPase: dgt (PSTAA_1613), PSTAA_2493.
* dGMP => Deoxyguanosine. dGMP + H2O <=> Deoxyguanosine + Orthophosphate (R01968, EC 3.1.3.5). Catalysed by 5'-nucleotidase: ushA; 5'/3'-nucleotidase: surE.
* Guanine => GMP. GMP + Diphosphate <=> Guanine + 5-Phospho-alpha-D-ribose 1-diphosphate (R01229, EC 2.4.2.22, 2.4.2.8). Catalysed by hypoxanthine phosphoribosyltransferase: hpt; xanthine phosphoribosyltransferase: xpt (PSTAA_0541).
* dGMP <=> dGDP. ATP + dGMP <=> ADP + dGDP (R02090, EC 2.7.4.8). Catalysed by guanylate kinase: gmk.
* CMP => Cytosine. CMP + H2O <=> Cytosine + D-Ribose 5-phosphate (R00510, EC 3.2.2.10). Catalysed by pyrimidine/purine-5'-nucleotide nucleosidase: PSTAA_0133.
* Cytosine => Uracil. Cytosine + H2O <=> Uracil + Ammonia (R00974, EC 3.5.4.1). Catalysed by cytosine/creatinine deaminase: codA (PSTAA_3667).
* Uracil => UMP. UMP + Diphosphate <=> Uracil + 5-Phospho-alpha-D-ribose 1-diphosphate (R00966, EC 2.4.2.9). Catalysed by uracil phosphoribosyltransferase: upp (PSTAA_3341); pyrimidine operon attenuation protein / uracil phosphoribosyltransferase: pyrR (PSTAA_4108).
* UMP => Uridine. UMP + H2O <=> Uridine + Orthophosphate (R00963, EC 3.1.3.5). Catalysed by 5'-nucleotidase: ushA; 5'/3'-nucleotidase: surE.
* UMP => Uracil. UMP + H2O <=> Uracil + D-Ribose 5-phosphate (R12955, EC 3.2.2.10). Catalysed by pyrimidine/purine-5'-nucleotide nucleosidase: PSTAA_0133.
* Uridine <=> Uracil. Uridine + Orthophosphate <=> Uracil + alpha-D-Ribose 1-phosphate (R01876, EC 2.4.2.2). Catalysed by purine/pyrimidine-nucleoside phosphorylase: PSTAA_1894.
* CMP => Cytidine. CMP + H2O <=> Cytidine + Orthophosphate (R00511, EC 3.1.3.5). Catalysed by 5'-nucleotidase: ushA; 5'/3'-nucleotidase: surE.
* CMP <=> CDP. ATP + CMP <=> ADP + CDP (R00512, EC 2.7.4.25). Catalysed by CMP/dCMP kinase: cmk (PSTAA_2364).
* Cytidine <=> Cytosine. Cytidine + Orthophosphate <=> Cytosine + alpha-D-Ribose 1-phosphate (R02296, EC 2.4.2.2). Catalysed by purine/pyrimidine-nucleoside phosphorylase: PSTAA_1894.
* dUMP => dUDP. ATP + dUMP <=> ADP + dUDP (R02098, EC 2.7.4.9). Catalysed by dTMP kinase: tmk.
* dUMP => Deoxyuridine. dUMP + H2O <=> Deoxyuridine + Orthophosphate (R02102, EC 3.1.3.5). Catalysed by 5'-nucleotidase: ushA; 5'/3'-nucleotidase: surE.
* dCMP => Deoxycytidine. dCMP + H2O <=> Deoxycytidine + Orthophosphate (R01664, EC 3.1.3.5). Catalysed by 5'-nucleotidase: ushA; 5'/3'-nucleotidase: surE.
* dCMP <=> dCDP. ATP + dCMP <=> ADP + dCDP (R01665, EC 2.7.4.25). Catalysed by CMP/dCMP kinase: cmk.
* dCTP => dUTP. dCTP + H2O <=> dUTP + Ammonia (R02325, EC 3.5.4.13). Catalysed by dCTP deaminase: dcd (PSTAA_1296).
* dTMP => Thymidine. dTMP + H2O <=> Thymidine + Orthophosphate (R01569, EC 3.1.3.5). Catalysed by 5'-nucleotidase: ushA; 5'/3'-nucleotidase: surE.
* dTMP => Thymine. dTMP + H2O <=> Thymine + 2-Deoxy-D-ribose 1-phosphate (R12956, EC 3.2.2.10). Catalysed by pyrimidine/purine-5'-nucleotide nucleosidase: PSTAA_0133.
* Thymidine <=> Thymine. Thymidine + Orthophosphate <=> Thymine + 2-Deoxy-D-ribose 1-phosphate (R01570, EC 2.4.2.2, 2.4.2.4). Catalysed by thymidine phosphorylase: PSTAA_0803; purine/pyrimidine-nucleoside phosphorylase: PSTAA_1894.
* dTTP => dTMP. dTTP + H2O <=> dTMP + Diphosphate (R11323, EC 3.6.1.9, 3.6.1.-). Catalysed by nucleoside triphosphate diphosphatase: mazG (PSTAA_2790); nucleoside triphosphate pyrophosphatase: maf-2 (PSTAA_0983).
* Adenosine <=> Adenine. Adenosine + Orthophosphate <=> Adenine + alpha-D-Ribose 1-phosphate (R01561, EC 2.4.2.1). Catalysed by purine-nucleoside/S-methyl-5'-thioadenosine phosphorylase / adenosine deaminase: PSTAA_3735; purine/pyrimidine-nucleoside phosphorylase: PSTAA_1894.
* Xanthine => Xanthosine 5'-phosphate. Xanthosine 5'-phosphate + Diphosphate <=> Xanthine + 5-Phospho-alpha-D-ribose 1-diphosphate (R02142, EC 2.4.2.22, 2.4.2.8). Catalysed by hypoxanthine phosphoribosyltransferase: hpt; xanthine phosphoribosyltransferase: xpt.
* Xanthosine 5'-phosphate => Xanthosine. Xanthosine 5'-phosphate + H2O <=> Xanthosine + Orthophosphate (R02719, EC 3.1.3.5). Catalysed by 5'-nucleotidase: ushA; 5'/3'-nucleotidase: surE.
* Xanthosine <=> Xanthine. Xanthosine + Orthophosphate <=> Xanthine + alpha-D-Ribose 1-phosphate (R02297, EC 2.4.2.1). Catalysed by purine/pyrimidine-nucleoside phosphorylase: PSTAA_1894.
* ATP => AMP. ATP + H2O <=> AMP + Diphosphate (R00087, EC 3.6.1.9). Catalysed by nucleoside triphosphate diphosphatase: mazG.
* ATP => dATP. ATP + Formate <=> dATP + CO2 + H2O (R11634, EC 1.1.98.6). Catalysed by ribonucleoside-triphosphate reductase (formate): PSTAA_3605.
* GTP => GMP. GTP + H2O <=> GMP + Diphosphate (R00426, EC 3.6.1.9). Catalysed by nucleoside triphosphate diphosphatase: mazG.
* GTP => dGTP. GTP + Formate <=> dGTP + CO2 + H2O (R11633, EC 1.1.98.6). Catalysed by ribonucleoside-triphosphate reductase (formate): PSTAA_3605.
* UTP => UMP. UTP + H2O <=> UMP + Diphosphate (R00662, EC 3.6.1.9, 3.6.1.-). Catalysed by nucleoside triphosphate diphosphatase: mazG; nucleoside triphosphate pyrophosphatase: maf-2; UTP pyrophosphatase: PSTAA_0042.
* UTP => dUTP. UTP + Formate <=> dUTP + CO2 + H2O (R11635, EC 1.1.98.6). Catalysed by ribonucleoside-triphosphate reductase (formate): PSTAA_3605.
* CTP => CMP. CTP + H2O <=> CMP + Diphosphate (R00515, EC 3.6.1.9, 3.6.1.-). Catalysed by nucleoside triphosphate diphosphatase: mazG; nucleoside triphosphate pyrophosphatase: maf-2.
* CTP => dCTP. CTP + Formate <=> dCTP + CO2 + H2O (R11636, EC 1.1.98.6). Catalysed by ribonucleoside-triphosphate reductase (formate): PSTAA_3605.
* XTP => Xanthosine 5'-phosphate. XTP + H2O <=> Xanthosine 5'-phosphate + Diphosphate (R02720, EC 3.6.1.66). Catalysed by XTP/dITP diphosphohydrolase: PSTAA_1603, PSTAA_4123.
* dIDP <=> dITP. ATP + dIDP <=> ADP + dITP (R03530, EC 2.7.4.6). Catalysed by nucleoside-diphosphate kinase: ndk.
* dITP => 2'-Deoxyinosine 5'-phosphate. dITP + H2O <=> 2'-Deoxyinosine 5'-phosphate + Diphosphate (R03531, EC 3.6.1.66). Catalysed by XTP/dITP diphosphohydrolase: PSTAA_1603, PSTAA_4123.
* 2'-Deoxyinosine 5'-phosphate => Deoxyinosine. 2'-Deoxyinosine 5'-phosphate + H2O <=> Deoxyinosine + Orthophosphate (R12958, EC 3.1.3.5). Catalysed by 5'-nucleotidase: ushA; 5'/3'-nucleotidase: surE.
* IDP <=> ITP. ATP + IDP <=> ADP + ITP (R00722, EC 2.7.4.6). Catalysed by nucleoside-diphosphate kinase: ndk.
* dAMP <=> dADP. ATP + dAMP <=> ADP + dADP (R01547, EC 2.7.4.3). Catalysed by adenylate kinase: adk.
* dAMP => Deoxyadenosine. dAMP + H2O <=> Deoxyadenosine + Orthophosphate (R02088, EC 3.1.3.5). Catalysed by 5'-nucleotidase: ushA; 5'/3'-nucleotidase: surE.

## Modules complete in this genome
* Adenine ribonucleotide biosynthesis, IMP => ADP,ATP (M00049)
* Guanine ribonucleotide biosynthesis, IMP => GDP,GTP (M00050)
* Pyrimidine ribonucleotide biosynthesis, UMP => UDP/UTP,CDP/CTP (M00052)
* Deoxyribonucleotide biosynthesis, ADP/GDP/CDP/UDP => dATP/dGTP/dCTP/dUTP (M00053)
* Pyrimidine deoxyribonucleotide biosynthesis, UDP => dTTP (M00938)
* Guanine ribonucleotide degradation, GMP => Urate (M00959)
* Adenine ribonucleotide degradation, AMP => Urate (M00958)
